NAD(P)/NADPH interconversion in an organism or community that the file does not name
Subsystem of output_orthofinder_from_HS (PaulineGHG/aucomana), a genome-scale metabolic model of an organism or community that the file does not name. It holds 3 reactions and 18 genes.

1. NAD(+) kinase
   NAD+ + ATP -> H+ + NADP+ + ADP  (cytosol)
   Genes: c3137

2. pyridine nucleotide-disulphide oxidoreductase
   5 H+ [cytosol] + a ubiquinone [cytosol] + NADH [cytosol] <-> 4 H+ [extracellular] + NAD+ [cytosol] + an ubiquinol [cytosol]
   Genes: (c2826) or (c2823) or (c2824) or (c5021 and c5299) or (c2818) or (c2817) or (c2820) or (c2829) or (c2822) or (c0420) or (c2819) or (c1382) or (c2821)

3. NAD(P) transhydrogenase
   NAD+ + NADPH <-> NADP+ + NADH  (cytosol)
   Genes: (c1994) or (c1995) or (c4923)